Helicobacter pylori 26695 (SystemsBioinformatics/cbmpy): ROS Detoxification
Organism: Helicobacter pylori 26695
3 reactions and 3 genes.

- 2 Hydrogen peroxide => 2 H2O + O2 in the cytosol. Catalase (EC 1.11.1.21, 1.11.1.6), encoded by HP0875.
- 2 Ferrocytochrome c-553 + Hydrogen peroxide + 2 H+ => 2 Ferricytochrome c-553 + 2 H2O in the cytosol. CCP (EC 1.11.1.5), encoded by HP1461.
- 2 H+ + 2 Superoxide anion => Hydrogen peroxide + O2 in the cytosol. Superoxide dismutase (EC 1.15.1.1), encoded by HP0389.